# Streptomycin biosynthesis - Tissierella sp. Yu-01
KEGG pathway tis00521
Organism: Tissierella sp. Yu-01 (Prokaryotes > Bacteria > other Bacillota > Tissierella)
Derived from the reference map by orthology, which does not show that the pathway is active here.
Class: Metabolism > Biosynthesis of other secondary metabolites

Streptomycin is an aminocyclitol-aminoglycoside antibiotic produced by Streptomyces griseus. Streptomycin consists of aminocyclitol (streptidine), 6-deoxyhexose (streptose), and N-methyl-L-glucosamine moieties, which are formed by independent biosynthetic pathways. All of the moieties are derived from D-glucose. The streptidine moiety is synthesized via myo-inositol, which is then oxidized at C-1 and transaminated to give scyllo-inosamine. After phosphorylation, the compound is transamidinated by arginine. The same procedure is repeated at the C-3 position. The streptose moiety is made from D-glucose via a dTDP-glucose pathway. The exact biosynthetic route for the N-methyl-L-glucosamine moiety is unknown, though the biosynthetic gene cluster have been proposed.

## Reactions
D-Glucose 1-phosphate <=> D-Glucose 6-phosphate (R08639, EC 5.4.2.2). Catalysed by phosphoglucomutase: P3962_05245.
myo-Inositol => 2,4,6/3,5-Pentahydroxycyclohexanone. myo-Inositol + NAD+ <=> 2,4,6/3,5-Pentahydroxycyclohexanone + NADH + H+ (R01183, EC 1.1.1.18). Catalysed by myo-inositol 2-dehydrogenase / D-chiro-inositol 1-dehydrogenase: iolG (P3962_06080), iolG (P3962_06120).
D-Glucose => D-Glucose 6-phosphate. ATP + D-Glucose <=> ADP + D-Glucose 6-phosphate (R00299, EC 2.7.1.2). Catalysed by glucokinase: P3962_02210, P3962_10155.
